Biosynthesis of amino acids - Flaviflexus ciconiae
KEGG pathway flh01230
Organism: Flaviflexus ciconiae (Prokaryotes > Bacteria > Actinomycetota > Flaviflexus)
Projected from a reference pathway through KEGG orthologs, so not all of it need apply to this organism.
Class: Pathway map

Valine/isoleucine biosynthesis, pyruvate => valine / 2-oxobutanoate => isoleucine (module M00019, complete in this genome)
Step 1: Pyruvate => (S)-2-Acetolactate. (S)-2-Acetolactate + CO2 <=> 2 Pyruvate (R00226, EC 2.2.1.6). Catalysed by acetolactate synthase I/II/III large subunit: EJ997_06505; acetolactate synthase I/III small subunit: ilvN (EJ997_06500).
Step 2: (S)-2-Acetolactate <=> 3-Hydroxy-3-methyl-2-oxobutanoic acid (R05071, EC 1.1.1.86). Catalysed by ketol-acid reductoisomerase: ilvC (EJ997_06495).
Step 3: 3-Hydroxy-3-methyl-2-oxobutanoic acid => (R)-2,3-Dihydroxy-3-methylbutanoate. (R)-2,3-Dihydroxy-3-methylbutanoate + NADP+ <=> 3-Hydroxy-3-methyl-2-oxobutanoic acid + NADPH + H+ (R04440, EC 1.1.1.86). Catalysed by ketol-acid reductoisomerase: ilvC.
- Alternative to steps 2-3: (S)-2-Acetolactate => (R)-2,3-Dihydroxy-3-methylbutanoate. (R)-2,3-Dihydroxy-3-methylbutanoate + NADP+ <=> (S)-2-Acetolactate + NADPH + H+ (R04439, EC 1.1.1.86). Catalysed by ketol-acid reductoisomerase: ilvC.
Step 4: (R)-2,3-Dihydroxy-3-methylbutanoate => 3-Methyl-2-oxobutanoic acid. (R)-2,3-Dihydroxy-3-methylbutanoate <=> 3-Methyl-2-oxobutanoic acid + H2O (R04441, EC 4.2.1.9). Catalysed by dihydroxy-acid dehydratase: ilvD (EJ997_04130), EJ997_06515.
Step 5: 3-Methyl-2-oxobutanoic acid <=> L-Valine. L-Valine + 2-Oxoglutarate <=> 3-Methyl-2-oxobutanoic acid + L-Glutamate (R01214, EC 2.6.1.42). Catalysed by branched-chain amino acid aminotransferase: EJ997_06485.
Step 6: New starting compound: 2-Oxobutanoate => (S)-2-Aceto-2-hydroxybutanoate. Pyruvate + 2-Oxobutanoate <=> (S)-2-Aceto-2-hydroxybutanoate + CO2 (R08648, EC 2.2.1.6). Catalysed by acetolactate synthase I/II/III large subunit: EJ997_06505; acetolactate synthase I/III small subunit: ilvN.
Step 7: (S)-2-Aceto-2-hydroxybutanoate <=> (R)-3-Hydroxy-3-methyl-2-oxopentanoate (R05069, EC 1.1.1.86). Catalysed by ketol-acid reductoisomerase: ilvC.
Step 8: (R)-3-Hydroxy-3-methyl-2-oxopentanoate => (R)-2,3-Dihydroxy-3-methylpentanoate. (R)-2,3-Dihydroxy-3-methylpentanoate + NADP+ <=> (R)-3-Hydroxy-3-methyl-2-oxopentanoate + NADPH + H+ (R05068, EC 1.1.1.86). Catalysed by ketol-acid reductoisomerase: ilvC.
Step 9: (R)-2,3-Dihydroxy-3-methylpentanoate => (S)-3-Methyl-2-oxopentanoic acid. (R)-2,3-Dihydroxy-3-methylpentanoate <=> (S)-3-Methyl-2-oxopentanoic acid + H2O (R05070, EC 4.2.1.9). Catalysed by dihydroxy-acid dehydratase: ilvD, EJ997_06515.
Step 10: (S)-3-Methyl-2-oxopentanoic acid <=> L-Isoleucine. L-Isoleucine + 2-Oxoglutarate <=> (S)-3-Methyl-2-oxopentanoic acid + L-Glutamate (R02199, EC 2.6.1.42). Catalysed by branched-chain amino acid aminotransferase: EJ997_06485.

Methionine biosynthesis, aspartate => homoserine => methionine (module M00017, complete in this genome)
Step 1: L-Aspartate => 4-Phospho-L-aspartate. ATP + L-Aspartate <=> ADP + 4-Phospho-L-aspartate (R00480, EC 2.7.2.4). Catalysed by aspartate kinase: EJ997_10935.
Step 2: 4-Phospho-L-aspartate => L-Aspartate 4-semialdehyde. L-Aspartate 4-semialdehyde + Orthophosphate + NADP+ <=> 4-Phospho-L-aspartate + NADPH + H+ (R02291, EC 1.2.1.11). Catalysed by aspartate-semialdehyde dehydrogenase: EJ997_10940.
Step 3: L-Aspartate 4-semialdehyde => L-Homoserine. L-Homoserine + NAD+ <=> L-Aspartate 4-semialdehyde + NADH + H+ (R01773, EC 1.1.1.3). Catalysed by homoserine dehydrogenase: EJ997_07025. Alternatively: L-Homoserine + NADP+ <=> L-Aspartate 4-semialdehyde + NADPH + H+ (R01775, EC 1.1.1.3). Catalysed by homoserine dehydrogenase: EJ997_07025.
Step 4: L-Homoserine => O-Succinyl-L-homoserine. Succinyl-CoA + L-Homoserine <=> CoA + O-Succinyl-L-homoserine (R01777, EC 2.3.1.46). Catalysed by homoserine O-acetyltransferase/O-succinyltransferase: EJ997_07710.
Step 5: O-Succinyl-L-homoserine => L-Cystathionine. O-Succinyl-L-homoserine + L-Cysteine <=> L-Cystathionine + Succinate (R03260, EC 2.5.1.48). Catalysed by cystathionine gamma-synthase: EJ997_05370.
Step 6: From the product of step 3: L-Homoserine => O-Phospho-L-homoserine. ATP + L-Homoserine <=> ADP + O-Phospho-L-homoserine (R01771, EC 2.7.1.39). Catalysed by homoserine kinase: EJ997_07015.
Step 7: O-Phospho-L-homoserine => L-Cystathionine. Reaction R13363. No gene is listed for this step.
Step 8: L-Cystathionine => L-Homocysteine. L-Cystathionine + H2O <=> L-Homocysteine + Ammonia + Pyruvate (R01286, EC 4.4.1.13). Catalysed by cysteine-S-conjugate beta-lyase: EJ997_05290.
Step 9: L-Homocysteine => L-Methionine. 5-Methyltetrahydropteroyltri-L-glutamate + L-Homocysteine <=> Tetrahydropteroyltri-L-glutamate + L-Methionine (R04405, EC 2.1.1.14). Catalysed by 5-methyltetrahydropteroyltriglutamate--homocysteine methyltransferase: EJ997_04680, EJ997_08300, EJ997_12490, EJ997_12600.

Histidine biosynthesis, PRPP => histidine (module M00026, complete in this genome)
Step 1: 5-Phospho-alpha-D-ribose 1-diphosphate => 1-(5-Phospho-D-ribosyl)-ATP. 1-(5-Phospho-D-ribosyl)-ATP + Diphosphate <=> ATP + 5-Phospho-alpha-D-ribose 1-diphosphate (R01071, EC 2.4.2.17). Catalysed by ATP phosphoribosyltransferase: EJ997_03410.
Step 2: 1-(5-Phospho-D-ribosyl)-ATP => Phosphoribosyl-AMP. 1-(5-Phospho-D-ribosyl)-ATP + H2O <=> Phosphoribosyl-AMP + Diphosphate (R04035, EC 3.6.1.31). Catalysed by phosphoribosyl-ATP pyrophosphohydrolase: EJ997_03405.
Step 3: Phosphoribosyl-AMP => 5-(5-Phospho-D-ribosylaminoformimino)-1-(5-phosphoribosyl)-imidazole-4-carboxamide. Phosphoribosyl-AMP + H2O <=> 5-(5-Phospho-D-ribosylaminoformimino)-1-(5-phosphoribosyl)-imidazole-4-carboxamide (R04037, EC 3.5.4.19). Catalysed by phosphoribosyl-AMP cyclohydrolase: hisI (EJ997_04005).
Step 4: 5-(5-Phospho-D-ribosylaminoformimino)-1-(5-phosphoribosyl)-imidazole-4-carboxamide <=> N-(5'-Phospho-D-1'-ribulosylformimino)-5-amino-1-(5''-phospho-D-ribosyl)-4-imidazolecarboxamide (R04640, EC 5.3.1.16). Catalysed by phosphoribosyl isomerase A: priA (EJ997_04430).
Step 5: N-(5'-Phospho-D-1'-ribulosylformimino)-5-amino-1-(5''-phospho-D-ribosyl)-4-imidazolecarboxamide => D-erythro-1-(Imidazol-4-yl)glycerol 3-phosphate. N-(5'-Phospho-D-1'-ribulosylformimino)-5-amino-1-(5''-phospho-D-ribosyl)-4-imidazolecarboxamide + L-Glutamine <=> D-erythro-1-(Imidazol-4-yl)glycerol 3-phosphate + 1-(5'-Phosphoribosyl)-5-amino-4-imidazolecarboxamide + L-Glutamate (R04558, EC 4.3.2.10). Catalysed by imidazole glycerol-phosphate synthase subunit HisF: hisF (EJ997_04010); imidazole glycerol-phosphate synthase subunit HisH: hisH (EJ997_04435).
Step 6: D-erythro-1-(Imidazol-4-yl)glycerol 3-phosphate => 3-(Imidazol-4-yl)-2-oxopropyl phosphate. D-erythro-1-(Imidazol-4-yl)glycerol 3-phosphate <=> 3-(Imidazol-4-yl)-2-oxopropyl phosphate + H2O (R03457, EC 4.2.1.19). Catalysed by imidazoleglycerol-phosphate dehydratase: hisB (EJ997_04445).
Step 7: 3-(Imidazol-4-yl)-2-oxopropyl phosphate => L-Histidinol phosphate. L-Histidinol phosphate + 2-Oxoglutarate <=> 3-(Imidazol-4-yl)-2-oxopropyl phosphate + L-Glutamate (R03243, EC 2.6.1.9). Catalysed by histidinol-phosphate aminotransferase: hisC (EJ997_09120).
Step 8: L-Histidinol phosphate => L-Histidinol. L-Histidinol phosphate + H2O <=> L-Histidinol + Orthophosphate (R03013, EC 3.1.3.15). Catalysed by histidinol-phosphatase: hisN (EJ997_07165).
Step 9: L-Histidinol => L-Histidinal. L-Histidinol + NAD+ <=> L-Histidinal + NADH + H+ (R03012, EC 1.1.1.23). Catalysed by histidinol dehydrogenase: hisD (EJ997_04470).
Step 10: L-Histidinal => L-Histidine. L-Histidinal + H2O + NAD+ <=> L-Histidine + NADH + H+ (R01163, EC 1.1.1.23). Catalysed by histidinol dehydrogenase: hisD.

Lysine biosynthesis, DAP dehydrogenase pathway, aspartate => lysine (module M00526, complete in this genome)
Step 1: L-Aspartate => 4-Phospho-L-aspartate. Reaction R00480 (EJ997_10935), as in step 1 of module M00017.
Step 2: 4-Phospho-L-aspartate => L-Aspartate 4-semialdehyde. Reaction R02291 (EJ997_10940), as in step 2 of module M00017.
Step 3: L-Aspartate 4-semialdehyde => (2S,4S)-4-Hydroxy-2,3,4,5-tetrahydrodipicolinate. L-Aspartate 4-semialdehyde + Pyruvate <=> (2S,4S)-4-Hydroxy-2,3,4,5-tetrahydrodipicolinate + H2O (R10147, EC 4.3.3.7). Catalysed by 4-hydroxy-tetrahydrodipicolinate synthase: dapA (EJ997_01395), EJ997_07110.
Step 4: (2S,4S)-4-Hydroxy-2,3,4,5-tetrahydrodipicolinate => 2,3,4,5-Tetrahydrodipicolinate. 2,3,4,5-Tetrahydrodipicolinate + NAD+ + H2O <=> (2S,4S)-4-Hydroxy-2,3,4,5-tetrahydrodipicolinate + NADH + H+ (R04198, EC 1.17.1.8). Catalysed by 4-hydroxy-tetrahydrodipicolinate reductase: EJ997_01380. Alternatively: 2,3,4,5-Tetrahydrodipicolinate + NADP+ + H2O <=> (2S,4S)-4-Hydroxy-2,3,4,5-tetrahydrodipicolinate + NADPH + H+ (R04199, EC 1.17.1.8). Catalysed by 4-hydroxy-tetrahydrodipicolinate reductase: EJ997_01380.
Step 5: 2,3,4,5-Tetrahydrodipicolinate => L-2-Amino-6-oxoheptanedioate. L-2-Amino-6-oxoheptanedioate <=> 2,3,4,5-Tetrahydrodipicolinate + H2O (R04336). Non-enzymatic.
Step 6: L-2-Amino-6-oxoheptanedioate => meso-2,6-Diaminoheptanedioate. meso-2,6-Diaminoheptanedioate + NADP+ + H2O <=> L-2-Amino-6-oxoheptanedioate + Ammonia + NADPH + H+ (R02755, EC 1.4.1.16). Catalysed by diaminopimelate dehydrogenase: EJ997_12780.
Step 7: meso-2,6-Diaminoheptanedioate => L-Lysine. meso-2,6-Diaminoheptanedioate <=> L-Lysine + CO2 (R00451, EC 4.1.1.20). Catalysed by diaminopimelate decarboxylase: lysA (EJ997_07030).

Ornithine biosynthesis, glutamate => ornithine (module M00028, complete in this genome)
Step 1: L-Glutamate => N-Acetyl-L-glutamate. Acetyl-CoA + L-Glutamate <=> CoA + N-Acetyl-L-glutamate (R00259, EC 2.3.1.1). Catalysed by amino-acid N-acetyltransferase: EJ997_07405; glutamate N-acetyltransferase / amino-acid N-acetyltransferase: argJ (EJ997_04175).
Step 2: N-Acetyl-L-glutamate => N-Acetyl-L-glutamate 5-phosphate. ATP + N-Acetyl-L-glutamate <=> ADP + N-Acetyl-L-glutamate 5-phosphate (R02649, EC 2.7.2.8). Catalysed by acetylglutamate kinase: argB (EJ997_04170).
Step 3: N-Acetyl-L-glutamate 5-phosphate => N-Acetyl-L-glutamate 5-semialdehyde. N-Acetyl-L-glutamate 5-semialdehyde + Orthophosphate + NADP+ <=> N-Acetyl-L-glutamate 5-phosphate + NADPH + H+ (R03443, EC 1.2.1.38). Catalysed by N-acetyl-gamma-glutamyl-phosphate reductase: EJ997_04180.
Step 4: N-Acetyl-L-glutamate 5-semialdehyde => N-Acetylornithine. N-Acetylornithine + 2-Oxoglutarate <=> N-Acetyl-L-glutamate 5-semialdehyde + L-Glutamate (R02283, EC 2.6.1.11). Catalysed by acetylornithine/N-succinyldiaminopimelate aminotransferase: EJ997_04165.
Step 5: N-Acetylornithine => L-Ornithine. N-Acetylornithine + L-Glutamate <=> L-Ornithine + N-Acetyl-L-glutamate (R02282, EC 2.3.1.35). Catalysed by glutamate N-acetyltransferase / amino-acid N-acetyltransferase: argJ.

Pentose phosphate pathway, non-oxidative phase, fructose-6P => ribose-5P (module M00007, complete in this genome)
Step 1: D-Fructose 6-phosphate + D-Glyceraldehyde 3-phosphate <=> D-Erythrose 4-phosphate + D-Xylulose 5-phosphate (R01067, EC 2.2.1.1). Catalysed by transketolase: EJ997_03820, EJ997_11785, EJ997_11790.
Step 2: D-Erythrose 4-phosphate + D-Fructose 6-phosphate <=> Sedoheptulose 7-phosphate + D-Glyceraldehyde 3-phosphate. Sedoheptulose 7-phosphate + D-Glyceraldehyde 3-phosphate <=> D-Erythrose 4-phosphate + D-Fructose 6-phosphate (R08575, EC 2.2.1.2). Catalysed by transaldolase: tal (EJ997_03825), EJ997_04375.
Step 3: Sedoheptulose 7-phosphate + D-Glyceraldehyde 3-phosphate <=> D-Ribose 5-phosphate + D-Xylulose 5-phosphate (R01641, EC 2.2.1.1). Catalysed by transketolase: EJ997_03820, EJ997_11785, EJ997_11790.
Step 4: D-Xylulose 5-phosphate <=> D-Ribulose 5-phosphate. D-Ribulose 5-phosphate <=> D-Xylulose 5-phosphate (R01529, EC 5.1.3.1). Catalysed by ribulose-phosphate 3-epimerase: rpe (EJ997_03390).
Step 5: D-Ribulose 5-phosphate <=> D-Ribose 5-phosphate. D-Ribose 5-phosphate <=> D-Ribulose 5-phosphate (R01056, EC 5.3.1.6). Catalysed by ribose 5-phosphate isomerase A: rpiA (EJ997_12010); ribose 5-phosphate isomerase B: EJ997_07780, EJ997_12640.

Serine biosynthesis, glycerate-3P => serine (module M00020, complete in this genome)
Step 1: 3-Phospho-D-glycerate <=> 3-Phosphonooxypyruvate. 3-Phospho-D-glycerate + NAD+ <=> 3-Phosphonooxypyruvate + NADH + H+ (R01513, EC 1.1.1.95). Catalysed by D-3-phosphoglycerate dehydrogenase / 2-oxoglutarate reductase: EJ997_01515, EJ997_02750, EJ997_07490.
Step 2: 3-Phosphonooxypyruvate <=> O-Phospho-L-serine. O-Phospho-L-serine + 2-Oxoglutarate <=> 3-Phosphonooxypyruvate + L-Glutamate (R04173, EC 2.6.1.52). Catalysed by phosphoserine aminotransferase: EJ997_11105.
Step 3: O-Phospho-L-serine => L-Serine. O-Phospho-L-serine + H2O <=> L-Serine + Orthophosphate (R00582, EC 3.1.3.3). Catalysed by phosphoserine phosphatase: serB (EJ997_02615).

Citrate cycle, first carbon oxidation, oxaloacetate => 2-oxoglutarate (module M00010, complete in this genome)
Step 1: Oxaloacetate + Acetyl-CoA => Citrate. Citrate + CoA <=> Acetyl-CoA + H2O + Oxaloacetate (R00351, EC 2.3.3.1). Catalysed by citrate synthase: EJ997_09320.
Step 2: Citrate => Isocitrate. Citrate <=> cis-Aconitate + H2O (R01325, EC 4.2.1.3). Catalysed by aconitate hydratase: acnA (EJ997_02575). Then: Isocitrate <=> cis-Aconitate + H2O (R01900, EC 4.2.1.3). Catalysed by aconitate hydratase: acnA. Alternatively: Citrate <=> Isocitrate (R01324, EC 4.2.1.3). Catalysed by aconitate hydratase: acnA.
Step 3: Isocitrate => 2-Oxoglutarate. Isocitrate + NADP+ <=> Oxalosuccinate + NADPH + H+ (R01899, EC 1.1.1.42). Catalysed by isocitrate dehydrogenase: EJ997_00030. Then: Oxalosuccinate <=> 2-Oxoglutarate + CO2 (R00268, EC 1.1.1.42). Catalysed by isocitrate dehydrogenase: EJ997_00030. Alternatively: Isocitrate + NADP+ <=> 2-Oxoglutarate + CO2 + NADPH + H+ (R00267, EC 1.1.1.42). Catalysed by isocitrate dehydrogenase: EJ997_00030.

Proline biosynthesis, glutamate => proline (module M00015, complete in this genome)
Step 1: L-Glutamate => L-Glutamyl 5-phosphate. ATP + L-Glutamate <=> ADP + L-Glutamyl 5-phosphate (R00239, EC 2.7.2.11). Catalysed by glutamate 5-kinase: EJ997_05010.
Step 2: L-Glutamyl 5-phosphate => L-Glutamate 5-semialdehyde. L-Glutamate 5-semialdehyde + Orthophosphate + NADP+ <=> L-Glutamyl 5-phosphate + NADPH + H+ (R03313, EC 1.2.1.41). Catalysed by glutamate-5-semialdehyde dehydrogenase: EJ997_04975.
Step 3: L-Glutamate 5-semialdehyde => (S)-1-Pyrroline-5-carboxylate. L-Glutamate 5-semialdehyde <=> (S)-1-Pyrroline-5-carboxylate + H2O (R03314). Non-enzymatic.
Step 4: (S)-1-Pyrroline-5-carboxylate => L-Proline. L-Proline + NADP+ <=> (S)-1-Pyrroline-5-carboxylate + NADPH + H+ (R01251, EC 1.5.1.2). Catalysed by pyrroline-5-carboxylate reductase: proC (EJ997_06170).

Arginine biosynthesis, ornithine => arginine (module M00844, complete in this genome)
Step 1: Carbamoyl phosphate + L-Ornithine => L-Citrulline. Carbamoyl phosphate + L-Ornithine <=> Orthophosphate + L-Citrulline (R01398, EC 2.1.3.3). Catalysed by ornithine carbamoyltransferase: argF (EJ997_04120), argF (EJ997_09985).
Step 2: L-Citrulline + L-Aspartate => N-(L-Arginino)succinate. ATP + L-Citrulline + L-Aspartate <=> AMP + Diphosphate + N-(L-Arginino)succinate (R01954, EC 6.3.4.5). Catalysed by argininosuccinate synthase: EJ997_04155.
Step 3: N-(L-Arginino)succinate => L-Arginine + Fumarate. N-(L-Arginino)succinate <=> Fumarate + L-Arginine (R01086, EC 4.3.2.1). Catalysed by argininosuccinate lyase: argH (EJ997_04115).

Cysteine biosynthesis, serine => cysteine (module M00021, complete in this genome)
Step 1: L-Serine => O-Acetyl-L-serine. L-Serine + Acetyl-CoA <=> O-Acetyl-L-serine + CoA (R00586, EC 2.3.1.30). Catalysed by serine O-acetyltransferase: cysE (EJ997_06315).
Step 2: O-Acetyl-L-serine + Hydrogen sulfide => L-Cysteine. O-Acetyl-L-serine + Hydrogen sulfide <=> L-Cysteine + Acetate (R00897, EC 2.5.1.47). Catalysed by cysteine synthase: cysK (EJ997_06310).

Lysine biosynthesis, succinyl-DAP pathway, aspartate => lysine (module M00016, partly present)
Step 1: L-Aspartate => 4-Phospho-L-aspartate. Reaction R00480 (EJ997_10935), as in step 1 of module M00017.
Step 2: 4-Phospho-L-aspartate => L-Aspartate 4-semialdehyde. Reaction R02291 (EJ997_10940), as in step 2 of module M00017.
Step 3: L-Aspartate 4-semialdehyde => (2S,4S)-4-Hydroxy-2,3,4,5-tetrahydrodipicolinate. Reaction R10147 (dapA, EJ997_07110), as in step 3 of module M00526.
Step 4: (2S,4S)-4-Hydroxy-2,3,4,5-tetrahydrodipicolinate => 2,3,4,5-Tetrahydrodipicolinate. Reaction R04198 (EJ997_01380), as in step 4 of module M00526. Alternatively: Reaction R04199 (EJ997_01380), as in step 4 of module M00526.
Step 5: 2,3,4,5-Tetrahydrodipicolinate => N-Succinyl-2-L-amino-6-oxoheptanedioate. Reaction R04365. No gene is listed for this step.
Step 6: N-Succinyl-2-L-amino-6-oxoheptanedioate => N-Succinyl-LL-2,6-diaminoheptanedioate. N-Succinyl-LL-2,6-diaminoheptanedioate + 2-Oxoglutarate <=> N-Succinyl-2-L-amino-6-oxoheptanedioate + L-Glutamate (R04475, EC 2.6.1.17). Catalysed by acetylornithine/N-succinyldiaminopimelate aminotransferase: EJ997_04165.
Step 7: N-Succinyl-LL-2,6-diaminoheptanedioate => LL-2,6-Diaminoheptanedioate. Reaction R02734. No gene is listed for this step.
Step 8: LL-2,6-Diaminoheptanedioate <=> meso-2,6-Diaminoheptanedioate (R02735, EC 5.1.1.7). Catalysed by diaminopimelate epimerase: EJ997_01475.
Step 9: meso-2,6-Diaminoheptanedioate => L-Lysine. Reaction R00451 (lysA), as in step 7 of module M00526.

Shikimate pathway, phosphoenolpyruvate + erythrose-4P => chorismate (module M00022, partly present)
Step 1: Phosphoenolpyruvate + D-Erythrose 4-phosphate => 2-Dehydro-3-deoxy-D-arabino-heptonate 7-phosphate. Phosphoenolpyruvate + D-Erythrose 4-phosphate + H2O <=> 2-Dehydro-3-deoxy-D-arabino-heptonate 7-phosphate + Orthophosphate (R01826, EC 2.5.1.54). Catalysed by 3-deoxy-7-phosphoheptulonate synthase: EJ997_02415.
Step 2: 2-Dehydro-3-deoxy-D-arabino-heptonate 7-phosphate => 3-Dehydroquinate. 2-Dehydro-3-deoxy-D-arabino-heptonate 7-phosphate <=> 3-Dehydroquinate + Orthophosphate (R03083, EC 4.2.3.4). Catalysed by shikimate kinase / 3-dehydroquinate synthase: aroB (EJ997_03290).
Step 3: 3-Dehydroquinate => 3-Dehydroshikimate. 3-Dehydroquinate <=> 3-Dehydroshikimate + H2O (R03084, EC 4.2.1.10). Catalysed by 3-dehydroquinate dehydratase I: aroD (EJ997_10740).
Step 4: 3-Dehydroshikimate => Shikimate. Reaction R02413. No gene is listed for this step.
Step 5: Shikimate => Shikimate 3-phosphate. ATP + Shikimate <=> ADP + Shikimate 3-phosphate (R02412, EC 2.7.1.71). Catalysed by shikimate kinase: EJ997_03295; shikimate kinase / 3-dehydroquinate synthase: aroB.
Step 6: Shikimate 3-phosphate => 5-O-(1-Carboxyvinyl)-3-phosphoshikimate. Phosphoenolpyruvate + Shikimate 3-phosphate <=> Orthophosphate + 5-O-(1-Carboxyvinyl)-3-phosphoshikimate (R03460, EC 2.5.1.19). Catalysed by 3-phosphoshikimate 1-carboxyvinyltransferase: aroA (EJ997_07155).
Step 7: 5-O-(1-Carboxyvinyl)-3-phosphoshikimate => Chorismate. 5-O-(1-Carboxyvinyl)-3-phosphoshikimate <=> Chorismate + Orthophosphate (R01714, EC 4.2.3.5). Catalysed by chorismate synthase: EJ997_03285.

Glycolysis, core module involving three-carbon compounds (module M00002, partly present)
Step 1: Glycerone phosphate <=> D-Glyceraldehyde 3-phosphate. D-Glyceraldehyde 3-phosphate <=> Glycerone phosphate (R01015, EC 5.3.1.1). Catalysed by triosephosphate isomerase (TIM): EJ997_03850.
Step 2: D-Glyceraldehyde 3-phosphate <=> 3-Phospho-D-glyceroyl phosphate. Reaction R01061 or R01063. No gene is listed for this step.
Step 3: 3-Phospho-D-glyceroyl phosphate <=> 3-Phospho-D-glycerate. ATP + 3-Phospho-D-glycerate <=> ADP + 3-Phospho-D-glyceroyl phosphate (R01512, EC 2.7.2.3). Catalysed by phosphoglycerate kinase: EJ997_03855.
Step 4: 3-Phospho-D-glycerate <=> 2-Phospho-D-glycerate. 2-Phospho-D-glycerate <=> 3-Phospho-D-glycerate (R01518, EC 5.4.2.11). Catalysed by 2,3-bisphosphoglycerate-dependent phosphoglycerate mutase: EJ997_10745.
Step 5: 2-Phospho-D-glycerate <=> Phosphoenolpyruvate. 2-Phospho-D-glycerate <=> Phosphoenolpyruvate + H2O (R00658, EC 4.2.1.11). Catalysed by enolase 1/2/3: EJ997_12240.
Step 6: Phosphoenolpyruvate => Pyruvate. ATP + Pyruvate <=> ADP + Phosphoenolpyruvate (R00200, EC 2.7.1.40). Catalysed by pyruvate kinase: pyk (EJ997_03970).

Phenylalanine biosynthesis, chorismate => phenylpyruvate => phenylalanine (module M00024, partly present)
Step 1: Chorismate <=> Prephenate (R01715, EC 5.4.99.5). Catalysed by chorismate mutase: EJ997_06230.
Step 2: Prephenate => Phenylpyruvate. Prephenate <=> Phenylpyruvate + H2O + CO2 (R01373, EC 4.2.1.51). Catalysed by prephenate dehydratase: pheA (EJ997_10425).
Step 3: Phenylpyruvate => L-Phenylalanine. L-Phenylalanine + 2-Oxoglutarate <=> Phenylpyruvate + L-Glutamate (R00694, EC 2.6.1.9). Catalysed by histidinol-phosphate aminotransferase: hisC.

Tyrosine biosynthesis, chorismate => HPP => tyrosine (module M00025, partly present)
Step 1: Chorismate => Prephenate. Reaction R01715 (EJ997_06230), as in step 1 of module M00024.
Step 2: Prephenate => 3-(4-Hydroxyphenyl)pyruvate. Prephenate + NAD+ <=> 3-(4-Hydroxyphenyl)pyruvate + CO2 + NADH + H+ (R01728, EC 1.3.1.12). Catalysed by prephenate dehydrogenase: EJ997_03785.
Step 3: 3-(4-Hydroxyphenyl)pyruvate => L-Tyrosine. L-Tyrosine + 2-Oxoglutarate <=> 3-(4-Hydroxyphenyl)pyruvate + L-Glutamate (R00734, EC 2.6.1.9). Catalysed by histidinol-phosphate aminotransferase: hisC.

Isoleucine biosynthesis, pyruvate => 2-oxobutanoate (module M00535, partly present)
Step 1: Pyruvate => (R)-2-Methylmalate. Reaction R07399. No gene is listed for this step.
Step 2: (R)-2-Methylmalate => 2-Methylmaleate. (R)-2-Methylmalate <=> 2-Methylmaleate + H2O (R03896, EC 4.2.1.35). Catalysed by 3-isopropylmalate/(R)-2-methylmalate dehydratase large subunit: leuC (EJ997_05220); 3-isopropylmalate/(R)-2-methylmalate dehydratase small subunit: leuD (EJ997_05215).
Step 3: 2-Methylmaleate => D-erythro-3-Methylmalate. 2-Methylmaleate + H2O <=> D-erythro-3-Methylmalate (R03898, EC 4.2.1.35). Catalysed by 3-isopropylmalate/(R)-2-methylmalate dehydratase large subunit: leuC; 3-isopropylmalate/(R)-2-methylmalate dehydratase small subunit: leuD.
Step 4: D-erythro-3-Methylmalate => 2-Oxobutanoate. 2-Oxobutanoate + CO2 + NADH + H+ <=> D-erythro-3-Methylmalate + NAD+ (R00994, EC 1.1.1.85). Catalysed by 3-isopropylmalate dehydrogenase: EJ997_06490.

Cysteine biosynthesis, methionine => cysteine (module M00609, partly present)
Step 1: L-Methionine => S-Adenosyl-L-methionine. Orthophosphate + Diphosphate + S-Adenosyl-L-methionine <=> ATP + L-Methionine + H2O (R00177, EC 2.5.1.6). Catalysed by S-adenosylmethionine synthetase: EJ997_03365.
Step 2: S-Adenosyl-L-methionine => S-Adenosyl-L-homocysteine. Reaction R10404. No gene is listed for this step.
Step 3: S-Adenosyl-L-homocysteine => S-Ribosyl-L-homocysteine. S-Adenosyl-L-homocysteine + H2O <=> S-Ribosyl-L-homocysteine + Adenine (R00194, EC 3.2.2.9). Catalysed by adenosylhomocysteine nucleosidase: mtnN (EJ997_09360).
Step 4: S-Ribosyl-L-homocysteine => L-Homocysteine. S-Ribosyl-L-homocysteine <=> (S)-4,5-Dihydroxypentane-2,3-dione + L-Homocysteine (R01291, EC 4.4.1.21). Catalysed by S-ribosylhomocysteine lyase: EJ997_09355.
Step 5: L-Homocysteine => L-Cystathionine. Reaction R10305. No gene is listed for this step.
Step 6: L-Cystathionine => L-Cysteine. Reaction R01001. No gene is listed for this step.

Formaldehyde assimilation, ribulose monophosphate pathway (module M00345, partly present)
Step 1: D-Ribulose 5-phosphate + Formaldehyde <=> D-arabino-Hex-3-ulose 6-phosphate. Reaction R05338. No gene is listed for this step.
Step 2: D-arabino-Hex-3-ulose 6-phosphate <=> D-Fructose 6-phosphate. Reaction R05339. No gene is listed for this step.
Step 3: D-Fructose 6-phosphate <=> D-Fructose 1,6-bisphosphate. ATP + D-Fructose 6-phosphate <=> ADP + D-Fructose 1,6-bisphosphate (R00756, EC 2.7.1.11). Catalysed by 6-phosphofructokinase 1: EJ997_05740.
Step 4: D-Fructose 1,6-bisphosphate <=> D-Glyceraldehyde 3-phosphate. D-Fructose 1,6-bisphosphate <=> Glycerone phosphate + D-Glyceraldehyde 3-phosphate (R01068, EC 4.1.2.13). Catalysed by fructose-bisphosphate aldolase, class II: EJ997_04390.

Further reactions
- Chorismate => Anthranilate. Chorismate + Ammonia <=> Anthranilate + Pyruvate + H2O (R00985, EC 4.1.3.27). Catalysed by anthranilate synthase component I: EJ997_04000.
- Chorismate => Anthranilate. Chorismate + L-Glutamine <=> Anthranilate + Pyruvate + L-Glutamate (R00986, EC 4.1.3.27). Catalysed by anthranilate synthase component I: EJ997_04000.
- Anthranilate => N-(5-Phospho-D-ribosyl)anthranilate. N-(5-Phospho-D-ribosyl)anthranilate + Diphosphate <=> Anthranilate + 5-Phospho-alpha-D-ribose 1-diphosphate (R01073, EC 2.4.2.18). Catalysed by anthranilate phosphoribosyltransferase: trpD (EJ997_02390).
- N-(5-Phospho-D-ribosyl)anthranilate <=> 1-(2-Carboxyphenylamino)-1-deoxy-D-ribulose 5-phosphate (R03509, EC 5.3.1.24). Catalysed by phosphoribosyl isomerase A: priA.
- Indoleglycerol phosphate => L-Tryptophan. L-Serine + Indoleglycerol phosphate <=> L-Tryptophan + D-Glyceraldehyde 3-phosphate + H2O (R02722, EC 4.2.1.20). Catalysed by tryptophan synthase alpha chain: EJ997_03980; tryptophan synthase beta chain: trpB (EJ997_03985).
- L-Arginine => L-Ornithine + Urea. L-Arginine + H2O <=> L-Ornithine + Urea (R00551, EC 3.5.3.1). Catalysed by arginase: EJ997_08255.
- O-Phospho-L-homoserine => L-Threonine. O-Phospho-L-homoserine + H2O <=> L-Threonine + Orthophosphate (R01466, EC 4.2.3.1). Catalysed by threonine synthase: EJ997_02095, EJ997_07020.
- L-Arogenate => L-Phenylalanine. L-Arogenate <=> L-Phenylalanine + H2O + CO2 (R00691, EC 4.2.1.51). Catalysed by prephenate dehydratase: pheA.
- D-Ribose 5-phosphate => 5-Phospho-alpha-D-ribose 1-diphosphate. ATP + D-Ribose 5-phosphate <=> AMP + 5-Phospho-alpha-D-ribose 1-diphosphate (R01049, EC 2.7.6.1). Catalysed by ribose-phosphate pyrophosphokinase: EJ997_12215.
- 3-Methyl-2-oxobutanoic acid => alpha-Isopropylmalate. alpha-Isopropylmalate + CoA <=> Acetyl-CoA + 3-Methyl-2-oxobutanoic acid + H2O (R01213, EC 2.3.3.13). Catalysed by 2-isopropylmalate synthase: leuA (EJ997_04485).
- alpha-Isopropylmalate => (2R,3S)-3-Isopropylmalate. (2R,3S)-3-Isopropylmalate <=> alpha-Isopropylmalate (R10170, EC 4.2.1.33). Catalysed by 3-isopropylmalate/(R)-2-methylmalate dehydratase large subunit: leuC; 3-isopropylmalate/(R)-2-methylmalate dehydratase small subunit: leuD.
- (2R,3S)-3-Isopropylmalate => 4-Methyl-2-oxopentanoate. (2R,3S)-3-Isopropylmalate + NAD+ <=> 4-Methyl-2-oxopentanoate + CO2 + NADH + H+ (R10052, EC 1.1.1.85). Catalysed by 3-isopropylmalate dehydrogenase: EJ997_06490.
- L-Glutamate => L-Glutamine. ATP + L-Glutamate + Ammonia <=> ADP + Orthophosphate + L-Glutamine (R00253, EC 6.3.1.2). Catalysed by glutamine synthetase: glnA (EJ997_02200).
- Glycine <=> L-Serine. 5,10-Methylenetetrahydrofolate + Glycine + H2O <=> Tetrahydrofolate + L-Serine (R00945, EC 2.1.2.1). Catalysed by glycine hydroxymethyltransferase: EJ997_05690.
- L-Serine => Pyruvate. L-Serine <=> Pyruvate + Ammonia (R00220, EC 4.3.1.17). Catalysed by L-serine dehydratase: EJ997_09340.
- L-Ornithine => L-Proline. L-Ornithine <=> L-Proline + Ammonia (R00671, EC 4.3.1.12). Catalysed by ornithine cyclodeaminase: EJ997_01405.
- (S)-1-Pyrroline-5-carboxylate => L-Proline. L-Proline + NAD+ <=> (S)-1-Pyrroline-5-carboxylate + NADH + H+ (R01248, EC 1.5.1.2). Catalysed by pyrroline-5-carboxylate reductase: proC.
- O-Phospho-L-serine => L-Cysteine. O-Phospho-L-serine + Hydrogen sulfide <=> L-Cysteine + Orthophosphate (R07274, EC 2.5.1.47). Catalysed by cysteine synthase: cysK.
- L-Histidinol => L-Histidine. L-Histidinol + 2 NAD+ + H2O <=> L-Histidine + 2 NADH + 2 H+ (R01158, EC 1.1.1.23). Catalysed by histidinol dehydrogenase: hisD.
- L-Leucine <=> 4-Methyl-2-oxopentanoate. L-Leucine + 2-Oxoglutarate <=> 4-Methyl-2-oxopentanoate + L-Glutamate (R01090, EC 2.6.1.42). Catalysed by branched-chain amino acid aminotransferase: EJ997_06485.

Modules complete in this genome
- Lysine biosynthesis, DAP dehydrogenase pathway, aspartate => lysine (M00526)
- Valine/isoleucine biosynthesis, pyruvate => valine / 2-oxobutanoate => isoleucine (M00019)
- Serine biosynthesis, glycerate-3P => serine (M00020)
- Cysteine biosynthesis, serine => cysteine (M00021)
- Histidine biosynthesis, PRPP => histidine (M00026)
- Ornithine biosynthesis, glutamate => ornithine (M00028)
- Citrate cycle, first carbon oxidation, oxaloacetate => 2-oxoglutarate (M00010)
- PRPP biosynthesis, ribose-5P => PRPP (M00005)
- Pentose phosphate pathway, non-oxidative phase, fructose-6P => ribose-5P (M00007)
- Proline biosynthesis, glutamate => proline (M00015)
- Methionine biosynthesis, aspartate => homoserine => methionine (M00017)
- Threonine biosynthesis, aspartate => homoserine => threonine (M00018)
- Leucine biosynthesis, 2-oxoisovalerate => 2-oxoisocaproate (M00432)
- Arginine biosynthesis, ornithine => arginine (M00844)
